Cardiolipin Biosynthesis CL(18:1(9Z)/20:4(5Z,8Z,11Z,14Z)/14:0/18:0) (SMP0215538)

Organism: Homo sapiens
Category: Metabolic

Summary:
Cardiolipin (CL) is an important component of the inner mitochondrial membrane where it constitutes about 20% of the total lipid composition. It is essential for the optimal function of numerous enzymes that are involved in mitochondrial energy metabolism (Wikipedia). Cardiolipin biosynthesis occurs mainly in the mitochondria, but there also exists an alternative synthesis route for CDP-diacylglycerol that takes place in the endoplasmic reticulum. This second route may supplement this pathway. All membrane-localized enzymes are coloured dark green in the image. First, dihydroxyacetone phosphate (or glycerone phosphate) from glycolysis is used by the cytosolic enzyme glycerol-3-phosphate dehydrogenase [NAD(+)] to synthesize sn-glycerol 3-phosphate. Second, the mitochondrial outer membrane enzyme glycerol-3-phosphate acyltransferase esterifies an acyl-group to the sn-1 position of sn-glycerol 3-phosphate to form 1-acyl-sn-glycerol 3-phosphate (lysophosphatidic acid or LPA). Third, the enzyme 1-acyl-sn-glycerol-3-phosphate acyltransferase converts LPA into phosphatidic acid (PA or 1,2-diacyl-sn-glycerol 3-phosphate) by esterifying an acyl-group to the sn-2 position of the glycerol backbone. PA is then transferred to the inner mitochondrial membrane to continue cardiolipin synthesis. Fourth, magnesium-dependent phosphatidate cytidylyltransferase catalyzes the conversion of PA into CDP-diacylglycerol. Fifth, CDP-diacylglycerol--glycerol-3-phosphate 3-phosphatidyltransferase synthesizes phosphatidylglycerophosphate (PGP). Sixth, phosphatidylglycerophosphatase and protein-tyrosine phosphatase dephosphorylates PGP to form phosphatidylglycerol (PG). Last, cardiolipin synthase catalyzes the synthesis of cardiolipin by transferring a phosphatidyl group from a second CDP-diacylglycerol to PG. It requires a divalent metal cation cofactor.

Proteins:
Glycerol-3-phosphate dehydrogenase [NAD(+)], cytoplasmic (GPD1, P21695); 1-Acyl-sn-glycerol-3-phosphate acyltransferase epsilon (AGPAT5, Q9NUQ2); Phosphatidate cytidylyltransferase 2 (CDS2, O95674); CDP-diacylglycerol--glycerol-3-phosphate 3-phosphatidyltransferase, mitochondrial (PGS1, Q32NB8); Phosphatidylglycerophosphatase and protein-tyrosine phosphatase 1 (PTPMT1, Q8WUK0); Cardiolipin synthase (CRLS1, Q9UJA2); Glycerol-3-phosphate acyltransferase

Genes in the diagram:
GPAM

Metabolites:
Arachidonyl-CoA; CDP-DG(14:0/18:0); CDP-DG(18:1(9Z)/20:4(5Z,8Z,11Z,14Z)); Coenzyme A; Cytidine monophosphate; Cytidine triphosphate; Dihydroxyacetone phosphate; Glycerol 3-phosphate; Hydrogen Ion; LysoPA(18:1(9Z)/0:0); NAD; NADH; Oleoyl-CoA; PA(18:1(9Z)/20:4(5Z,8Z,11Z,14Z)); PG(16:0/16:0); PGP(18:1(9Z)/20:4(5Z,8Z,11Z,14Z)); Phosphate; Pyrophosphate; Water

Reactions among these elements:
1. Dihydroxyacetone phosphate + NADH => Glycerol 3-phosphate + NAD; enzyme: Glycerol-3-phosphate dehydrogenase [NAD(+)], cytoplasmic (GPD1)
2. Oleoyl-CoA + Glycerol 3-phosphate => Coenzyme A + LysoPA(18:1(9Z)/0:0); enzyme: Glycerol-3-phosphate acyltransferase (GPAM), glycerol-3-phosphate acyltransferase
3. LysoPA(18:1(9Z)/0:0) + Arachidonyl-CoA => PA(18:1(9Z)/20:4(5Z,8Z,11Z,14Z)) + Coenzyme A; enzyme: 1-Acyl-sn-glycerol-3-phosphate acyltransferase epsilon (AGPAT5)
4. Cytidine triphosphate + PA(18:1(9Z)/20:4(5Z,8Z,11Z,14Z)) => Pyrophosphate + CDP-DG(18:1(9Z)/20:4(5Z,8Z,11Z,14Z)); enzyme: Phosphatidate cytidylyltransferase 2 (CDS2)
5. CDP-DG(18:1(9Z)/20:4(5Z,8Z,11Z,14Z)) + Glycerol 3-phosphate => PGP(18:1(9Z)/20:4(5Z,8Z,11Z,14Z)) + Cytidine monophosphate; enzyme: CDP-diacylglycerol--glycerol-3-phosphate 3-phosphatidyltransferase, mitochondrial (PGS1)

References:
PMID 16678169, PMID 21173190, PMID 22409430, PMID 16460752, PMID 24549054, PMID 7772607, PMID 14702039, PMID 17974005